Cysteine and methionine metabolism in Hungatella hathewayi 1 (metagenomic species pangenome msp_0044)
Subsystem of Gut microbiome atlas model msp_0044, a genome-scale metabolic model of Hungatella hathewayi 1 (metagenomic species pangenome msp_0044). It holds 35 reactions.
The model file names no subsystems; reactions are grouped by the subsystem or pathway that their identifiers have in BiGG, VMH, KEGG or MetaCyc, so a group may be only a fragment of its pathway.

1. serine O-acetyltransferase (rxn00423), EC 2.3.1.30
   Acetyl-CoA + L-Serine => CoA + O-Acetyl-L-serine  (cytosol)

2. O3-Acetyl-L-serine acetate-lyase (adding hydrogen sulfide) (rxn00649), EC 2.5.1.47, 2.5.1.65, 4.2.99.8
   H2S + O-Acetyl-L-serine => Acetate + H+ + L-Cysteine  (cytosol)

3. O-Acetyl-L-homoserine succinate-lyase (adding cysteine) (rxn02302), EC 2.5.1.49, 4.2.99.9
   L-Cysteine + O-Acetyl-L-homoserine <=> Acetate + Cystathionine  (cytosol)

4. L-Cysteine L-homocysteine-lyase (deaminating) (rxn00566), EC 4.1.99.1, 4.4.1.1, 4.4.1.8
   H2O + L-Cysteine => NH3 + Pyruvate + H2S  (cytosol)

5. L-Cystine Lysteine-lyase (deaminating) (rxn01735), EC 4.4.1.1, 4.4.1.8
   H2O + L-Cystine <=> NH3 + Pyruvate + Thiocysteine  (cytosol)

6. O-Acetyl-L-homoserine acetate-lyase (adding methanethiol) (rxn00952), EC 2.5.1.49, 4.2.99.8, 4.2.99.10
   H2S + O-Acetyl-L-homoserine => Acetate + H+ + Homocysteine  (cytosol)

7. S-Adenosyl-L-homocysteine hydrolase (rxn00141), EC 3.3.1.1
   Adenosine + Homocysteine => H2O + S-Adenosyl-homocysteine  (cytosol)

8. S-Adenosyl-L-homocysteine homocysteinylribohydrolase (rxn00143), EC 3.2.2.9
   H2O + S-Adenosyl-homocysteine <=> Adenine + S-Ribosylhomocysteine  (cytosol)

9. Methylthioadenosine methylthioribohydrolase (rxn01021), EC 3.2.2.16, 3.2.2.9
   H2O + 5-Methylthioadenosine <=> Adenine + 5-Methylthio-D-ribose  (cytosol)

10. 5'-Methylthioadenosine:orthophosphate (rxn01022), EC 2.4.2.28
   Phosphate + H+ + 5-Methylthioadenosine <=> Adenine + methylthioribose-1-phosphate  (cytosol)

11. 5-Methylthio-5-deoxy-D-ribose-1-phosphate ketol-isomerase (rxn03057), EC 5.3.1.23
   methylthioribose-1-phosphate <=> methylthioribulose-1-phosphate  (cytosol)

12. S-Methyl-5-thio-D-ribulose-1-phosphate hydro-lyase (rxn05104), EC 4.2.1.109
   methylthioribulose-1-phosphate => H2O + 2,3-diketo5-methylthio-1-phosphopentane  (cytosol)

13. ATP:S5-methyl-5-thio-D-ribose 1-phosphotransferase (rxn02894), EC 2.7.1.100
   ATP + 5-Methylthio-D-ribose => ADP + methylthioribose-1-phosphate  (cytosol)

14. S-Adenosyl-L-methionine:L-homocysteine S-methyltransferase (rxn00452), EC 2.1.1.10
   S-Adenosyl-L-methionine + Homocysteine => S-Adenosyl-homocysteine + L-Methionine + H+  (cytosol)

15. ATP:L-methione S-adenosyltransferase (rxn00126), EC 2.5.1.6
   H2O + ATP + L-Methionine <=> Phosphate + PPi + S-Adenosyl-L-methionine  (cytosol)

16. S-Adenosyl-L-methionine carboxy-lyase (rxn00127), EC 4.1.1.50
   S-Adenosyl-L-methionine + H+ => CO2 + S-Adenosylmethioninamine  (cytosol)

17. S-Adenosylmethioninamine:putrescine 3-aminopropyltransferase (rxn01406), EC 2.5.1.16
   Putrescine + S-Adenosylmethioninamine => H+ + 5-Methylthioadenosine + Spermidine  (cytosol)

18. S-Adenosylmethioninamine:putrescine 3-aminopropyltransferase (rxn02061), EC 2.5.1.16, 2.5.1.22
   Spermidine + S-Adenosylmethioninamine => H+ + 5-Methylthioadenosine + Spermine  (cytosol)

19. S-Adenosyl-L-methionine:DNA (cytosine-5-)-methyltransferase (rxn06799), EC 2.1.1.37
   S-Adenosyl-L-methionine + DNA cytosine => S-Adenosyl-homocysteine + H+ + DNA 5-methylcytosine  (cytosol)

20. L-Methionine methanethiol-lyase (deaminating) (rxn00456), EC 4.4.1.11
   H2O + L-Methionine <=> NH3 + 2-Oxobutyrate + MTTL  (cytosol)

21. 5-Methyltetrahydrofolate:L-homocysteine S-methyltransferase (rxn00693), EC 2.1.1.13, 2.1.1.14
   5-Methyltetrahydrofolate + Homocysteine => L-Methionine + Tetrahydrofolate  (cytosol)

22. 5-Methyltetrahydropteroyltri-L-glutamate:L-homocysteine (rxn03052), EC 2.1.1.14
   5-Methyltetrahydropteroyltri-L-glutamate + Homocysteine => L-Methionine + Tetrahydropteroyltri-L-glutamate  (cytosol)

23. O-Succinyl-L-homoserine succinate-lyase (adding cysteine) (rxn05957), EC 2.5.1.48, 4.2.99.9, 2.5.1.-
   H2S + O-Succinyl-L-homoserine => Succinate + H+ + Homocysteine  (cytosol)

24. L-Cysteine:2-oxoglutarate aminotransferase (rxn00647), EC 2.6.1.3, 2.6.1.1
   2-Oxoglutarate + L-Cysteine <=> L-Glutamate + Mercaptopyruvate  (cytosol)

25. L-Cysteate:2-oxoglutarate aminotransferase (rxn01757), EC 2.6.1.1
   2-Oxoglutarate + L-Cysteate <=> L-Glutamate + 3-Sulfopyruvate  (cytosol)

26. 3-Sulfino-L-alanine:2-oxoglutarate aminotransferase (rxn01906), EC 2.6.1.1
   L-Glutamate + 3-Sulfinopyruvate => 2-Oxoglutarate + 3-Sulfinoalanine  (cytosol)

27. (R)-2-Hydroxyacid:NAD+ oxidoreductase (rxn03963), EC 1.1.1.272
   NADH + H+ + 3-Sulfopyruvate => NAD + (S)-3-Sulfolactate  (cytosol)

28. 3-Mercaptolactate:NAD+ oxidoreductase (rxn02228), EC 1.1.1.27
   NADH + H+ + Mercaptopyruvate => NAD + 3-Mercaptolactate  (cytosol)

29. L-Serine hydro-lyase (deaminating) (rxn00426), EC 4.3.1.17
   L-Serine <=> H2O + Dehydroalanine  (cytosol)

30. Acetyl-CoA:L-homoserine O-acetyltransferase (rxn01303), EC 2.3.1.31
   Acetyl-CoA + L-Homoserine => CoA + O-Acetyl-L-homoserine  (cytosol)

31. O-Acetyl-L-homoserine acetate-lyase (adding methanethiol) (rxn06078), EC 2.5.1.49
   H2S2O3 + O-Acetyl-L-homoserine + trdrd => Acetate + Sulfite + Homocysteine + trdox  (cytosol)

32. Succinyl-CoA:L-homoserine O-succinyltransferase (rxn01304), EC 2.3.1.46
   Succinyl-CoA + L-Homoserine => CoA + O-Succinyl-L-homoserine  (cytosol)

33. O-Succinyl-L-homoserine succinate-lyase (adding cysteine) (rxn00740), EC 2.5.1.48, 4.2.99.9
   H2O + O-Succinyl-L-homoserine => NH3 + Succinate + H+ + 2-Oxobutyrate  (cytosol)

34. D-Cysteine sulfide-lyase (deaminating) (rxn01365), EC 4.4.1.15
   H2O + D-Cysteine => NH3 + Pyruvate + H2S  (cytosol)

35. L-cysteate bisulfite-lyase (deaminating) (rxn07450), EC 4.4.1.25
   H2O + L-Cysteate => NH3 + Pyruvate + Sulfite  (cytosol)